One subsystem of AGORA2 Escherichia coli KTE42, a genome-scale metabolic model of Escherichia coli KTE42, version 2.01: 8 reactions and 16 genes.

reaction | equation | compartment | EC | gene rule | PMID
Aminobutyraldehyde Dehydrogenase | 4-Aminobutanal + H2O + NAD+ → 4-Aminobutanoate + 2 H+ + NADH | cytosol | 1.2.1.-, 1.2.1.19, 1.2.1.3 | (WP_000153502.1 or WP_000183980.1 or WP_000138633.1) or WGE_RS11865 or (WGE_RS02100 or WP_000799956.1) or WGE_RS12005 | -
4-Aminobutyraldehyde:nad[c]+ oxidoreductase | 4-Aminobutanal + H2O + NADP+ ⇌ 4-Aminobutanoate + 2 H+ + NADPH | cytosol | 1.2.1.3 | WP_000153502.1 or WP_000183980.1 or WP_000138633.1 | -
Aspartate 1-Decarboxylase | L-aspartate + H+ → beta-alanine + CO2 | cytosol | 4.1.1.11, 4.1.1.15 | 1169359.3.875.peg | -
beta-Alanyl-N(pai)-methyl-L-histidine hydrolase | Anserine + H2O ⇌ 3-Methylhistidine + beta-alanine | cytosol | - | WP_000444561.1 | -
N-(D-1-carboxyethyl)-beta-alanine:NAD+ oxidoreductase(beta-alanine-forming) | beta-Alanopine + H2O + NAD+ ⇌ beta-alanine + H+ + NADH + Pyruvate | cytosol | - | WP_000624375.1 or WGE_RS18585 | -
N-Acetyl-beta-alanine amidohydrolase | H2O + N-Acetyl-beta-alanine ⇌ Acetate + beta-alanine | cytosol | - | WP_001326623.1 or WGE_RS15385 or WP_000271153.1 | -
beta-Alanyl-CoA cmmonia-lyase | beta-Alanyl-CoA ⇌ H+ + Ammonium + acryloyl-CoA(4-) | cytosol | - | WP_001230087.1 or WGE_RS21005 | -
Beta-Aminopropion Aldehyde:NAD+ Oxidoreductase | beta-Aminopropion aldehyde + H2O + NAD+ → beta-alanine + 2 H+ + NADH | cytosol | - | (WP_000153502.1 or WP_000183980.1 or WP_000138633.1) or WGE_RS12005 | -

Subsystem: Beta-alanine metabolism